# Phenylalanine, tyrosine and tryptophan biosynthesis - Sphingopyxis sp. QXT-31
KEGG pathway sphq00400
Organism: Sphingopyxis sp. QXT-31 (Prokaryotes > Bacteria > Alphaproteobacteria > Sphingopyxis)
Projected from a reference pathway through KEGG orthologs, so not all of it need apply to this organism.
Class: Metabolism > Amino acid metabolism

[Shikimate pathway, phosphoenolpyruvate + erythrose-4P => chorismate (module M00022, complete in this genome)]
Step 1: Phosphoenolpyruvate + D-Erythrose 4-phosphate => 2-Dehydro-3-deoxy-D-arabino-heptonate 7-phosphate. Phosphoenolpyruvate + D-Erythrose 4-phosphate + H2O <=> 2-Dehydro-3-deoxy-D-arabino-heptonate 7-phosphate + Orthophosphate (R01826, EC 2.5.1.54). Catalysed by 3-deoxy-7-phosphoheptulonate synthase: BWQ93_11130.
Step 2: 2-Dehydro-3-deoxy-D-arabino-heptonate 7-phosphate => 3-Dehydroquinate. 2-Dehydro-3-deoxy-D-arabino-heptonate 7-phosphate <=> 3-Dehydroquinate + Orthophosphate (R03083, EC 4.2.3.4). Catalysed by 3-dehydroquinate synthase: BWQ93_10830.
Step 3: 3-Dehydroquinate <=> 3-Dehydroshikimate. 3-Dehydroquinate <=> 3-Dehydroshikimate + H2O (R03084, EC 4.2.1.10). Catalysed by 3-dehydroquinate dehydratase II: BWQ93_08850.
Step 4: 3-Dehydroshikimate <=> Shikimate. Shikimate + NADP+ <=> 3-Dehydroshikimate + NADPH + H+ (R02413, EC 1.1.1.25). Catalysed by shikimate dehydrogenase: BWQ93_15965.
Step 5: Shikimate => Shikimate 3-phosphate. ATP + Shikimate <=> ADP + Shikimate 3-phosphate (R02412, EC 2.7.1.71). Catalysed by shikimate kinase: BWQ93_10825.
Step 6: Shikimate 3-phosphate <=> 5-O-(1-Carboxyvinyl)-3-phosphoshikimate. Phosphoenolpyruvate + Shikimate 3-phosphate <=> Orthophosphate + 5-O-(1-Carboxyvinyl)-3-phosphoshikimate (R03460, EC 2.5.1.19). Catalysed by 3-phosphoshikimate 1-carboxyvinyltransferase: BWQ93_03135.
Step 7: 5-O-(1-Carboxyvinyl)-3-phosphoshikimate => Chorismate. 5-O-(1-Carboxyvinyl)-3-phosphoshikimate <=> Chorismate + Orthophosphate (R01714, EC 4.2.3.5). Catalysed by chorismate synthase: BWQ93_20110.

[Tryptophan biosynthesis, chorismate => tryptophan (module M00023, complete in this genome)]
Step 1: Chorismate => Anthranilate. Chorismate + Ammonia <=> Anthranilate + Pyruvate + H2O (R00985, EC 4.1.3.27). Catalysed by anthranilate synthase component I: BWQ93_07700; anthranilate synthase component II: BWQ93_07715. Alternatively: Chorismate + L-Glutamine <=> Anthranilate + Pyruvate + L-Glutamate (R00986, EC 4.1.3.27). Catalysed by anthranilate synthase component I: BWQ93_07700; anthranilate synthase component II: BWQ93_07715.
Step 2: Anthranilate <=> N-(5-Phospho-D-ribosyl)anthranilate. N-(5-Phospho-D-ribosyl)anthranilate + Diphosphate <=> Anthranilate + 5-Phospho-alpha-D-ribose 1-diphosphate (R01073, EC 2.4.2.18). Catalysed by anthranilate phosphoribosyltransferase: BWQ93_07720.
Step 3: N-(5-Phospho-D-ribosyl)anthranilate <=> 1-(2-Carboxyphenylamino)-1-deoxy-D-ribulose 5-phosphate (R03509, EC 5.3.1.24). Catalysed by phosphoribosylanthranilate isomerase: BWQ93_06390.
Step 4: 1-(2-Carboxyphenylamino)-1-deoxy-D-ribulose 5-phosphate <=> Indoleglycerol phosphate. 1-(2-Carboxyphenylamino)-1-deoxy-D-ribulose 5-phosphate <=> Indoleglycerol phosphate + CO2 + H2O (R03508, EC 4.1.1.48). Catalysed by indole-3-glycerol phosphate synthase: BWQ93_07725.
Step 5: Indoleglycerol phosphate <=> L-Tryptophan. L-Serine + Indoleglycerol phosphate <=> L-Tryptophan + D-Glyceraldehyde 3-phosphate + H2O (R02722, EC 4.2.1.20). Catalysed by tryptophan synthase alpha chain: BWQ93_06400; tryptophan synthase beta chain: BWQ93_06395.

[Phenylalanine biosynthesis, chorismate => phenylpyruvate => phenylalanine (module M00024, partly present)]
Step 1: Chorismate <=> Prephenate (R01715, EC 5.4.99.5). Catalysed by chorismate mutase: BWQ93_04030.
Step 2: Prephenate => Phenylpyruvate. Prephenate <=> Phenylpyruvate + H2O + CO2 (R01373, EC 4.2.1.51). Catalysed by prephenate dehydratase: BWQ93_19900.
Step 3: Phenylpyruvate <=> L-Phenylalanine. L-Phenylalanine + 2-Oxoglutarate <=> Phenylpyruvate + L-Glutamate (R00694, EC 2.6.1.1, 2.6.1.9). Catalysed by aspartate aminotransferase: BWQ93_12920; histidinol-phosphate aminotransferase: BWQ93_15745.

[Further reactions]
Prephenate <=> 3-(4-Hydroxyphenyl)pyruvate. Prephenate + NAD+ <=> 3-(4-Hydroxyphenyl)pyruvate + CO2 + NADH + H+ (R01728, EC 1.3.1.12). Catalysed by cyclohexadieny/prephenate dehydrogenase: BWQ93_15740.
3-(4-Hydroxyphenyl)pyruvate <=> L-Tyrosine. L-Tyrosine + 2-Oxoglutarate <=> 3-(4-Hydroxyphenyl)pyruvate + L-Glutamate (R00734, EC 2.6.1.1, 2.6.1.9). Catalysed by aspartate aminotransferase: BWQ93_12920; histidinol-phosphate aminotransferase: BWQ93_15745.
L-Arogenate => L-Tyrosine. L-Arogenate + NAD+ <=> L-Tyrosine + CO2 + NADH + H+ (R00732, EC 1.3.1.43). Catalysed by cyclohexadieny/prephenate dehydrogenase: BWQ93_15740.
L-Arogenate => L-Phenylalanine. L-Arogenate <=> L-Phenylalanine + H2O + CO2 (R00691, EC 4.2.1.51). Catalysed by prephenate dehydratase: BWQ93_19900.
Indoleglycerol phosphate <=> Indole. Indoleglycerol phosphate <=> Indole + D-Glyceraldehyde 3-phosphate (R02340, EC 4.2.1.20). Catalysed by tryptophan synthase alpha chain: BWQ93_06400; tryptophan synthase beta chain: BWQ93_06395.
Indole => L-Tryptophan. L-Serine + Indole <=> L-Tryptophan + H2O (R00674, EC 4.2.1.20). Catalysed by tryptophan synthase alpha chain: BWQ93_06400; tryptophan synthase beta chain: BWQ93_06395.
L-Phenylalanine => L-Tyrosine. Tetrahydrobiopterin + L-Phenylalanine + Oxygen <=> Dihydrobiopterin + L-Tyrosine + H2O (R01795, EC 1.14.16.1). Catalysed by phenylalanine-4-hydroxylase: BWQ93_12570.

[Modules complete in this genome]
Shikimate pathway, phosphoenolpyruvate + erythrose-4P => chorismate (M00022)
Tryptophan biosynthesis, chorismate => tryptophan (M00023)
